O-Antigen nucleotide sugar biosynthesis - Labrenzia sp. CP4
KEGG pathway lap00541
Organism: Labrenzia sp. CP4 (Prokaryotes > Bacteria > Alphaproteobacteria > Labrenzia)
The steps and any description are KEGG's general ones. This genome's genes are matched to them by orthology.
Only part of this genome's gene assignments is listed here.
Class: Metabolism > Glycan biosynthesis and metabolism

## dTDP-L-Rha biosynthesis, Glc-1P => dTDP-L-Rha (module M00793, complete in this genome)
Step 1: D-Glucose 1-phosphate => dTDP-glucose. dTTP + D-Glucose 1-phosphate <=> Diphosphate + dTDP-glucose (R02328, EC 2.7.7.24). Catalysed by glucose-1-phosphate thymidylyltransferase: ACP90_06845, ACP90_17865.
Step 2: dTDP-glucose => dTDP-4-oxo-6-deoxy-D-glucose. dTDP-glucose <=> dTDP-4-oxo-6-deoxy-D-glucose + H2O (R06513, EC 4.2.1.46). Catalysed by dTDP-glucose 4,6-dehydratase: ACP90_07765.
Step 3: dTDP-4-oxo-6-deoxy-D-glucose <=> dTDP-4-dehydro-beta-L-rhamnose (R06514, EC 5.1.3.13). Catalysed by dTDP-4-dehydrorhamnose 3,5-epimerase: ACP90_17880.
Step 4: dTDP-4-dehydro-beta-L-rhamnose => dTDP-L-rhamnose. dTDP-L-rhamnose + NADP+ <=> dTDP-4-dehydro-beta-L-rhamnose + NADPH + H+ (R02777, EC 1.1.1.133). Catalysed by dTDP-4-dehydrorhamnose reductase: ACP90_17870.

## GDP-L-Col biosynthesis, GDP-Man => GDP-L-Col (module M01017, complete in this genome)
Step 1: GDP-mannose => GDP-4-dehydro-6-deoxy-D-mannose. GDP-mannose <=> GDP-4-dehydro-6-deoxy-D-mannose + H2O (R00888, EC 4.2.1.47). Catalysed by GDPmannose 4,6-dehydratase: ACP90_26750.
Step 2: GDP-4-dehydro-6-deoxy-D-mannose => GDP-4-dehydro-3,6-dideoxy-alpha-D-mannose. GDP-4-dehydro-6-deoxy-D-mannose + L-Glutamate <=> GDP-4-dehydro-3,6-dideoxy-alpha-D-mannose + 2-Oxoglutarate + Ammonia (R11409, EC 4.2.1.168). Catalysed by GDP-4-dehydro-6-deoxy-alpha-D-mannose 3-dehydratase: ACP90_26740.
Step 3: GDP-4-dehydro-3,6-dideoxy-alpha-D-mannose => GDP-beta-L-colitose. GDP-beta-L-colitose + NAD+ <=> GDP-4-dehydro-3,6-dideoxy-alpha-D-mannose + NADH + H+ (R10420, EC 1.1.1.356). Catalysed by GDP-L-colitose synthase: ACP90_26745. Alternatively: GDP-beta-L-colitose + NADP+ <=> GDP-4-dehydro-3,6-dideoxy-alpha-D-mannose + NADPH + H+ (R10421, EC 1.1.1.356). Catalysed by GDP-L-colitose synthase: ACP90_26745.

## CMP-KDO biosynthesis, ribulose-5P => CMP-KDO (module M00063, partly present)
Step 1: D-Ribulose 5-phosphate <=> D-Arabinose 5-phosphate. D-Arabinose 5-phosphate <=> D-Ribulose 5-phosphate (R01530, EC 5.3.1.13). Catalysed by arabinose-5-phosphate isomerase: ACP90_04450.
Step 2: D-Arabinose 5-phosphate => 3-Deoxy-D-manno-octulosonate 8-phosphate. 3-Deoxy-D-manno-octulosonate 8-phosphate + Orthophosphate <=> Phosphoenolpyruvate + D-Arabinose 5-phosphate + H2O (R03254, EC 2.5.1.55). Catalysed by 2-dehydro-3-deoxyphosphooctonate aldolase (KDO 8-P synthase): ACP90_14785.
Step 3: 3-Deoxy-D-manno-octulosonate 8-phosphate => 3-Deoxy-D-manno-octulosonate. Reaction R03350.
Step 4: 3-Deoxy-D-manno-octulosonate => CMP-3-deoxy-D-manno-octulosonate. CTP + 3-Deoxy-D-manno-octulosonate <=> Diphosphate + CMP-3-deoxy-D-manno-octulosonate (R03351, EC 2.7.7.38). Catalysed by 3-deoxy-manno-octulosonate cytidylyltransferase (CMP-KDO synthetase): ACP90_25875.

## UDP-GalNAcA biosynthesis, UDP-GlcNAc => UDP-GalNAcA (module M01036, partly present)
Step 1: UDP-N-acetyl-alpha-D-glucosamine => UDP-N-acetyl-2-amino-2-deoxy-D-glucuronate. UDP-N-acetyl-alpha-D-glucosamine + 2 NAD+ + H2O <=> UDP-N-acetyl-2-amino-2-deoxy-D-glucuronate + 2 NADH + 2 H+ (R00421, EC 1.1.1.136). Catalysed by UDP-N-acetyl-D-glucosamine/UDP-N-acetyl-D-galactosamine dehydrogenase: ACP90_14795.
Step 2: UDP-N-acetyl-2-amino-2-deoxy-D-glucuronate <=> UDP-N-acetyl-D-galactosaminuronic acid. Reaction R08706.
Step 3: From the substrate of step 1: UDP-N-acetyl-alpha-D-glucosamine => UDP-N-acetyl-D-galactosamine. Reaction R00418.
Step 4: UDP-N-acetyl-D-galactosamine => UDP-N-acetyl-D-galactosaminuronic acid. UDP-N-acetyl-D-galactosamine + 2 NAD+ + H2O <=> UDP-N-acetyl-D-galactosaminuronic acid + 2 NADH + 2 H+ (R06894, EC 1.1.1.-). Catalysed by UDP-N-acetyl-D-glucosamine/UDP-N-acetyl-D-galactosamine dehydrogenase: ACP90_14795.

## Further reactions
- UDP-glucose => UDP-glucuronate. UDP-glucose + H2O + 2 NAD+ <=> UDP-glucuronate + 2 NADH + 2 H+ (R00286, EC 1.1.1.22). Catalysed by UDPglucose 6-dehydrogenase: ACP90_21410.
- N-Acetyl-D-mannosamine 6-phosphate <=> N-Acetylneuraminate 9-phosphate. N-Acetylneuraminate 9-phosphate + Orthophosphate <=> N-Acetyl-D-mannosamine 6-phosphate + Phosphoenolpyruvate + H2O (R04435, EC 2.5.1.56). Catalysed by N-acetylneuraminate synthase: ACP90_17630.
- UDP-2-acetamido-2-deoxy-alpha-D-ribo-hex-3-uluronate => UDP-2-acetamido-3-amino-2,3-dideoxy-alpha-D-glucuronate. UDP-2-acetamido-2-deoxy-alpha-D-ribo-hex-3-uluronate + L-Glutamate <=> UDP-2-acetamido-3-amino-2,3-dideoxy-alpha-D-glucuronate + 2-Oxoglutarate (R10141, EC 2.6.1.98). Catalysed by UDP-2-acetamido-2-deoxy-ribo-hexuluronate aminotransferase: ACP90_06240.
- dTDP-4-oxo-6-deoxy-D-glucose => dTDP-4-amino-4,6-dideoxy-D-galactose. dTDP-4-amino-4,6-dideoxy-D-galactose + 2-Oxoglutarate <=> dTDP-4-oxo-6-deoxy-D-glucose + L-Glutamate (R04438, EC 2.6.1.59). Catalysed by dTDP-4-amino-4,6-dideoxygalactose transaminase: ACP90_07770.
- N-Acetyl-D-mannosamine => N-Acetylneuraminate. N-Acetylneuraminate + Orthophosphate <=> N-Acetyl-D-mannosamine + Phosphoenolpyruvate + H2O (R01804, EC 2.5.1.56). Catalysed by N-acetylneuraminate synthase: ACP90_17630.
- D-Mannose 1-phosphate <=> GDP-mannose. GTP + D-Mannose 1-phosphate <=> Diphosphate + GDP-mannose (R00885, EC 2.7.7.13). Catalysed by mannose-1-phosphate guanylyltransferase / mannose-6-phosphate isomerase: cpsB (ACP90_17365).
- D-Glucose 1-phosphate <=> UDP-glucose. UTP + D-Glucose 1-phosphate <=> Diphosphate + UDP-glucose (R00289, EC 2.7.7.9). Catalysed by UTP--glucose-1-phosphate uridylyltransferase: ACP90_14790.
- N-Acetyl-alpha-D-glucosamine 1-phosphate => UDP-N-acetyl-alpha-D-glucosamine. UTP + N-Acetyl-alpha-D-glucosamine 1-phosphate <=> Diphosphate + UDP-N-acetyl-alpha-D-glucosamine (R00416, EC 2.7.7.23). Catalysed by bifunctional UDP-N-acetylglucosamine pyrophosphorylase / glucosamine-1-phosphate N-acetyltransferase: glmU (ACP90_14305).

## Modules complete in this genome
- dTDP-L-Rha biosynthesis, Glc-1P => dTDP-L-Rha (M00793)
- GDP-L-Col biosynthesis, GDP-Man => GDP-L-Col (M01017)
